Pathway: Protein processing in endoplasmic reticulum - Bacillus cereus F837/76
KEGG pathway bcf04141
Organism: Bacillus cereus F837/76 (Prokaryotes > Bacteria > Bacilli > Bacillus)
Genes are placed on KEGG's reference pathway by orthology. The organism may not use every step.
Class: Genetic Information Processing > Folding, sorting and degradation

## Genes
* bcf_11340: HSP20 family protein [K13993]
